Propanoate metabolism in an organism or community that the file does not name
Subsystem of bin30.mdl (vicru93/Community-scale-metabolic-modelling-in-AD), a genome-scale metabolic model of an organism or community that the file does not name. It holds 7 reactions and 17 genes.
The model file names no subsystems; reactions are grouped by the subsystem or pathway that their identifiers have in BiGG, VMH, KEGG or MetaCyc, so a group may be only a fragment of its pathway.

- H+ + D-methylmalonyl-CoA -> CO2 + Propionyl-CoA in the cytosol. (S)-methylmalonyl-CoA carboxy-lyase (propanoyl-CoA-forming) (EC 4.1.1.94, 4.1.1.41, 7.2.4.3), encoded by bin30.fa_assembly.RAST.CDS.2109 and bin30.fa_assembly.RAST.CDS.813_mRNA and bin30.fa_assembly.RAST.CDS.2109_mRNA and bin30.fa_assembly.RAST.CDS.813 and bin30.fa_assembly.RAST.CDS.810.
- Phosphate + Propionyl-CoA <-> CoA + Propionyl phosphate in the cytosol. propanoyl-CoA:phosphate propanoyltransferase (EC 2.3.1.-, 2.3.1.8, 2.3.1.222), encoded by bin30.fa_assembly.RAST.CDS.980 and bin30.fa_assembly.RAST.CDS.980_mRNA.
- Glycerone-phosphate -> Phosphate + 2-Oxopropanal in the cytosol. glycerone-phosphate phosphate-lyase (methylglyoxal-forming) (EC 4.2.3.3), encoded by bin30.fa_assembly.RAST.CDS.308_mRNA and bin30.fa_assembly.RAST.CDS.308.
- NADPH + H+ + 2-Oxopropanal <-> NADP + Acetol in the cytosol. aldose reductase (methylglyoxal) (EC 1.1.1.-), encoded by bin30.fa_assembly.RAST.CDS.1819_mRNA and bin30.fa_assembly.RAST.CDS.1819.
- CoA + Propionyladenylate -> AMP + H+ + Propionyl-CoA in the cytosol. Propionyladenylate:CoA propionyltransferase (EC 6.2.1.17, 6.2.1.1), encoded by bin30.fa_assembly.RAST.CDS.1184 and bin30.fa_assembly.RAST.CDS.1184_mRNA.
- NADH + H+ + Propanal <-> NAD + Optal in the cytosol. Propane-1,3-diol:NAD+ 1-oxidoreductase (EC 1.1.1.1, 1.1.1.202), encoded by bin30.fa_assembly.RAST.CDS.341 and bin30.fa_assembly.RAST.CDS.341_mRNA.
- CoA + 2-Oxobutyrate + 2 Oxidizedferredoxin -> CO2 + H+ + Propionyl-CoA + 2 Reducedferredoxin in the cytosol. 2-oxobutanoate:ferredoxin 2-oxidoreductase (CoA-propanoylating) (EC 1.2.7.1, 1.2.7.2), encoded by bin30.fa_assembly.RAST.CDS.694_mRNA and bin30.fa_assembly.RAST.CDS.694.